octanoyl-[acyl-carrier protein] biosynthesis (mitochondria, yeast) in Nostoc punctiforme
Subsystem of Nostoc-punctiforme (paromita98/RECONSTRUCTION-OF-GENOME-SCALE-METABOLIC-MODEL), a genome-scale metabolic model of Nostoc punctiforme. It holds 48 reactions and 9 genes.

1. (3R)-3-Hydroxybutanoyl-[acyl-carrier-protein] hydro-lyase (rxn05329_c0), EC 4.2.1.59, 4.2.1.58, 4.2.1.60, 4.2.1.61
   (R)-3-Hydroxybutanoyl-[acyl-carrier protein] => H2O + But-2-enoyl-[acyl-carrier protein]  (cytosol)
   KEGG R04428; MetaNetX MNXR94886

2. 3-hydroxyacyl-[acyl-carrier-protein] dehydratase (n-C4:0) (rxn07981_c0), EC 4.2.1.59, 4.2.1.58, 4.2.1.60, 4.2.1.61
   (R)-3-Hydroxyacyl-[acyl-carrier protein] <=> H2O + But-2-enoyl-[acyl-carrier protein]  (cytosol)

3. (3R)-3-Hydroxybutanoyl-[acyl-carrier-protein] hydro-lyase (rxn05330_c0), EC 2.3.1.86
   D-3-Hydroxyhexanoyl-[acp] <=> H2O + (2E)-Hexenoyl-[acp]  (cytosol)
   Genes: NC_010628_1_2510879_2509419 or NC_010628_1_7824676_7826193
   KEGG R04954; MetaNetX MNXR94887

4. Hexanoyl-[acyl-carrier protein]:oxoacyl- and enoyl-reducing and thioester-hydrolysing) (rxn05357_c0), EC 2.3.1.86, 2.3.1.85
   H+ + NADPH + (2E)-Hexenoyl-[acp] => NADP + Hexanoyl-ACP  (cytosol)
   Genes: NC_010628_1_2510879_2509419 or NC_010628_1_6814532_6813771 or NC_010628_1_7824676_7826193
   KEGG R04956; MetaNetX MNXR109247

5. hexanoyl-[acyl-carrier protein]:malonyl-[acyl-carrier-protein] C-acyltransferase (decarboxylating) (rxn05350_c0), EC 2.3.1.179, 2.3.1.41
   H+ + Hexanoyl-ACP + Malonyl-acyl-carrierprotein- => CO2 + 3-oxooctanoyl-acp + ACP  (cytosol)
   Genes: NC_010628_1_144426_145388 or NC_010628_1_2510879_2509419 or NC_010628_1_2513882_2512920 or NC_010628_1_2515293_2514070 or NC_010628_1_4586763_4587887 or NC_010628_1_5668070_5666844 or NC_010628_1_7824676_7826193
   KEGG R04957; MetaNetX MNXR109248

6. (3R)-3-Hydroxyoctanoyl-[acyl-carrier-protein]:NADP+ oxidoreductase (rxn05341_c0), EC 2.3.1.86
   NADP + (R)-3-Hydroxyoctanoyl-[acyl-carrier protein] <=> H+ + NADPH + 3-oxooctanoyl-acp  (cytosol)
   Genes: NC_010628_1_2510879_2509419 or NC_010628_1_2895651_2896391 or NC_010628_1_7824676_7826193
   KEGG R04536; MetaNetX MNXR94953

7. (3R)-3-Hydroxypalmitoyl-[acyl-carrier-protein] hydro-lyase (rxn05332_c0), EC 2.3.1.86
   R-3-hydroxypalmitoyl-acyl-carrierprotein- <=> H2O + (2E)-Hexadecenoyl-[acp]  (cytosol)
   Genes: NC_010628_1_2510879_2509419 or NC_010628_1_7824676_7826193
   KEGG R04544; MetaNetX MNXR94881

8. trans hexadecenoyl-[acp] reductase (NADPH, B-specific) (rxn08393_c0), EC 1.3.1.39, 1.3.1.10
   H+ + NADPH + (2E)-Hexadecenoyl-[acp] <=> NADP + Palmitoyl-ACP  (cytosol)
   Genes: NC_010628_1_6814532_6813771

9. 3-oxoacyl-[acyl-carrier-protein] synthase (n-C18:0) (rxn08001_c0), EC 2.3.1.179, 2.3.1.41
   H+ + Malonyl-acyl-carrierprotein- + Palmitoyl-ACP => CO2 + ACP + 3-Oxooctadecanoyl-[acyl-carrier protein]  (cytosol)
   Genes: NC_010628_1_2515293_2514070 or NC_010628_1_4586763_4587887 or NC_010628_1_5668070_5666844

10. 3-oxoacyl-[acyl-carrier-protein] reductase (n-C18:0) (rxn07992_c0), EC 1.1.1.100
   H+ + NADPH + 3-Oxooctadecanoyl-[acyl-carrier protein] <=> NADP + R-3-Hydroxyoctadecanoyl-acyl-carrierprotein-  (cytosol)
   Genes: NC_010628_1_2895651_2896391

11. 3-hydroxyacyl-[acyl-carrier-protein] dehydratase (n-C18:0) (rxn07979_c0), EC 4.2.1.59, 4.2.1.58, 4.2.1.60, 4.2.1.61
   R-3-Hydroxyoctadecanoyl-acyl-carrierprotein- => H2O + trans-octadec-2-enoyl-[acyl-carrier protein]  (cytosol)
   KEGG R07764; MetaNetX MNXR94883

12. (3R)-3-Hydroxybutanoyl-[acyl-carrier-protein] hydro-lyase (rxn05334_c0), EC 2.3.1.86
   (R)-3-Hydroxyoctanoyl-[acyl-carrier protein] => H2O + (2E)-Octenoyl-[acp]  (cytosol)
   Genes: NC_010628_1_2510879_2509419 or NC_010628_1_7824676_7826193
   KEGG R04537; MetaNetX MNXR94888

13. Octanoyl-[acyl-carrier protein]:malonyl-CoA C-acyltransferase(decarboxylating, oxoacyl- and enoyl-reducing and thioester-hydrolysing) (rxn05352_c0), EC 2.3.1.86, 2.3.1.85
   H+ + NADPH + (2E)-Octenoyl-[acp] => NADP + Octanoyl-ACP  (cytosol)
   Genes: NC_010628_1_2510879_2509419 or NC_010628_1_6814532_6813771 or NC_010628_1_7824676_7826193
   KEGG R04959; MetaNetX MNXR109250

14. Octanoyl-[acyl-carrier protein]:malonyl-[acyl-carrier-protein] C-acyltransferase (decarboxylating) (rxn05343_c0), EC 2.3.1.179, 2.3.1.41
   H+ + Octanoyl-ACP + Malonyl-acyl-carrierprotein- => CO2 + 3-oxodecanoyl-acp + ACP  (cytosol)
   Genes: NC_010628_1_144426_145388 or NC_010628_1_2510879_2509419 or NC_010628_1_2513882_2512920 or NC_010628_1_2515293_2514070 or NC_010628_1_4586763_4587887 or NC_010628_1_5668070_5666844 or NC_010628_1_7824676_7826193
   KEGG R04960; MetaNetX MNXR109251

15. (3R)-3-Hydroxydecanoyl-[acyl-carrier-protein]:NADP+ oxidoreductase (rxn05338_c0), EC 2.3.1.86
   H+ + NADPH + 3-oxodecanoyl-acp => NADP + (R)-3-Hydroxydecanoyl-[acyl-carrier protein]  (cytosol)
   Genes: NC_010628_1_2510879_2509419 or NC_010628_1_2895651_2896391 or NC_010628_1_7824676_7826193
   KEGG R04534; MetaNetX MNXR94941

16. (3R)-3-Hydroxybutanoyl-[acyl-carrier-protein] hydro-lyase (rxn05333_c0), EC 2.3.1.86
   (R)-3-Hydroxydecanoyl-[acyl-carrier protein] <=> H2O + (2E)-Decenoyl-[acp]  (cytosol)
   Genes: NC_010628_1_2510879_2509419 or NC_010628_1_7824676_7826193
   KEGG R04535; MetaNetX MNXR94876

17. (3R)-3-Hydroxypalmitoyl-[acyl-carrier-protein] hydro-lyase (rxn05335_c0), EC 2.3.1.86
   HMA <=> H2O + (2E)-Tetradecenoyl-[acp]  (cytosol)
   Genes: NC_010628_1_2510879_2509419 or NC_010628_1_7824676_7826193
   KEGG R04568; MetaNetX MNXR94879

18. (3R)-3-Hydroxypalmitoyl-[acyl-carrier-protein]:NADP+ oxidoreductase (rxn05336_c0), EC 2.3.1.86
   NADP + R-3-hydroxypalmitoyl-acyl-carrierprotein- <=> H+ + NADPH + 3-oxohexadecanoyl-acp  (cytosol)
   Genes: NC_010628_1_2510879_2509419 or NC_010628_1_2895651_2896391 or NC_010628_1_7824676_7826193
   KEGG R04543; MetaNetX MNXR94946

19. (3R)-3-Hydroxyhexanoyl-[acyl-carrier-protein]:NADP+ oxidoreductase (rxn05337_c0), EC 2.3.1.86
   NADP + D-3-Hydroxyhexanoyl-[acp] <=> H+ + NADPH + 3-Oxohexanoyl-[acp]  (cytosol)
   Genes: NC_010628_1_2510879_2509419 or NC_010628_1_2895651_2896391 or NC_010628_1_7824676_7826193
   KEGG R04953; MetaNetX MNXR94952

20. (3R)-3-Hydroxybutanoyl-[acyl-carrier protein]:NADP+ oxidoreductase (rxn05339_c0), EC 2.3.1.86
   NADP + (R)-3-Hydroxybutanoyl-[acyl-carrier protein] <=> H+ + NADPH + Acetoacetyl-ACP  (cytosol)
   Genes: NC_010628_1_2510879_2509419 or NC_010628_1_2895651_2896391 or NC_010628_1_7824676_7826193
   KEGG R04533; MetaNetX MNXR94951

21. (3R)-3-Hydroxydodecanoyl-[acyl-carrier-protein]:NADP+ oxidoreductase (rxn05340_c0), EC 2.3.1.86
   NADP + D-3-Hydroxydodecanoyl-[acp] <=> H+ + NADPH + 3-oxododecanoyl-acp  (cytosol)
   Genes: NC_010628_1_2510879_2509419 or NC_010628_1_2895651_2896391 or NC_010628_1_7824676_7826193
   KEGG R04964; MetaNetX MNXR94942

22. (3R)-3-Hydroxytetradecanoyl-[acyl-carrier-protein]:NADP+ oxidoreductase (rxn05342_c0), EC 2.3.1.86
   NADP + HMA <=> H+ + NADPH + 3-oxotetradecanoyl-acp  (cytosol)
   Genes: NC_010628_1_2510879_2509419 or NC_010628_1_2895651_2896391 or NC_010628_1_7824676_7826193
   KEGG R04566; MetaNetX MNXR94944

23. Tetradecanoyl-[acyl-carrier protein]:malonyl-[acyl-carrier-protein] C-acyltransferase (decarboxylating) (rxn05344_c0), EC 2.3.1.179, 2.3.1.41
   H+ + Myristoyl-ACP + Malonyl-acyl-carrierprotein- => CO2 + 3-oxohexadecanoyl-acp + ACP  (cytosol)
   Genes: NC_010628_1_144426_145388 or NC_010628_1_2510879_2509419 or NC_010628_1_2513882_2512920 or NC_010628_1_2515293_2514070 or NC_010628_1_4586763_4587887 or NC_010628_1_5668070_5666844 or NC_010628_1_7824676_7826193
   KEGG R04968; MetaNetX MNXR109257

24. butyryl-[acyl-carrier protein]:malonyl-[acyl-carrier-protein] C-acyltransferase (decarboxylating) (rxn05346_c0), EC 2.3.1.179, 2.3.1.41
   H+ + Butyryl-ACP + Malonyl-acyl-carrierprotein- => CO2 + 3-Oxohexanoyl-[acp] + ACP  (cytosol)
   Genes: NC_010628_1_144426_145388 or NC_010628_1_2510879_2509419 or NC_010628_1_2513882_2512920 or NC_010628_1_2515293_2514070 or NC_010628_1_4586763_4587887 or NC_010628_1_5668070_5666844 or NC_010628_1_7824676_7826193
   KEGG R04952; MetaNetX MNXR109245

25. Decanoyl-[acyl-carrier protein]:malonyl-[acyl-carrier-protein] C-acyltransferase (decarboxylating) (rxn05348_c0), EC 2.3.1.179, 2.3.1.41
   H+ + Decanoyl-ACP + Malonyl-acyl-carrierprotein- => CO2 + 3-oxododecanoyl-acp + ACP  (cytosol)
   Genes: NC_010628_1_144426_145388 or NC_010628_1_2510879_2509419 or NC_010628_1_2513882_2512920 or NC_010628_1_2515293_2514070 or NC_010628_1_4586763_4587887 or NC_010628_1_5668070_5666844 or NC_010628_1_7824676_7826193
   KEGG R04963; MetaNetX MNXR109254

26. Dodecanoyl-[acyl-carrier protein]: malonyl-CoA C-acyltransferase(decarboxylating, oxoacyl- and enoyl-reducing and thioester-hydrolysing) (rxn05355_c0), EC 2.3.1.86, 2.3.1.85
   H+ + NADPH + (2E)-Dodecenoyl-[acp] => NADP + Dodecanoyl-ACP  (cytosol)
   Genes: NC_010628_1_2510879_2509419 or NC_010628_1_6814532_6813771 or NC_010628_1_7824676_7826193
   KEGG R04725; MetaNetX MNXR109081

27. dodecanoyl-[acyl-carrier-protein]:malonyl-[acyl-carrier-protein] C-acyltransferase (decarboxylating) (rxn05345_c0), EC 2.3.1.179, 2.3.1.41
   H+ + Dodecanoyl-ACP + Malonyl-acyl-carrierprotein- => CO2 + 3-oxotetradecanoyl-acp + ACP  (cytosol)
   Genes: NC_010628_1_144426_145388 or NC_010628_1_2510879_2509419 or NC_010628_1_2513882_2512920 or NC_010628_1_2515293_2514070 or NC_010628_1_4586763_4587887 or NC_010628_1_5668070_5666844 or NC_010628_1_7824676_7826193
   KEGG R04726; MetaNetX MNXR109082

28. Acyl-[acyl-carrier protein]:NADP+ oxidoreductase (A-specific) (rxn05995_c0), EC 1.3.1.39, 1.3.1.10
   H+ + NADPH + trans-2,3-Dehydroacyl-[acyl-carrier protein] => NADP + Acyl-[acyl-carrier protein]  (cytosol)
   Genes: NC_010628_1_6814532_6813771
   KEGG R01404; MetaNetX MNXR106971

29. (3R)-3-Hydroxypalmitoyl-[acyl-carrier protein] hydro-lyase (rxn06698_c0), EC 4.2.1.59, 4.2.1.58, 4.2.1.60, 4.2.1.61
   R-3-hydroxypalmitoyl-acyl-carrierprotein- <=> H2O + 2-Hexadecenoyl-[acyl-carrier protein]  (cytosol)

30. 3-oxoacyl-[acyl-carrier-protein] synthase (n-C12:1) (rxn07997_c0), EC 2.3.1.179, 2.3.1.41
   H+ + Malonyl-acyl-carrierprotein- + cis-dec-3-enoyl-[acyl-carrier protein] => CO2 + ACP + 3-oxo-cis-dodec-5-enoyl-[acyl-carrier protein]  (cytosol)
   Genes: NC_010628_1_2515293_2514070 or NC_010628_1_4586763_4587887 or NC_010628_1_5668070_5666844

31. 3-oxoacyl-[acyl-carrier-protein] reductase (n-C12:1) (rxn07987_c0), EC 1.1.1.100
   H+ + NADPH + 3-oxo-cis-dodec-5-enoyl-[acyl-carrier protein] <=> NADP + (R)-3-hydroxy-cis-dodec-5-enoyl-[acyl-carrier protein]  (cytosol)
   Genes: NC_010628_1_2895651_2896391

32. 3-hydroxyacyl-[acyl-carrier-protein] dehydratase (n-C12:1) (rxn07976_c0), EC 4.2.1.59, 4.2.1.58, 4.2.1.60, 4.2.1.61
   (R)-3-hydroxy-cis-dodec-5-enoyl-[acyl-carrier protein] => H2O + trans-3-cis-5-dodecenoyl-[acyl-carrier protein]  (cytosol)

33. 3-oxoacyl-[acyl-carrier-protein] synthase (n-C14:1) (rxn07998_c0), EC 2.3.1.179, 2.3.1.41
   H+ + Malonyl-acyl-carrierprotein- + cis-dodec-5-enoyl-[acyl-carrier protein] => CO2 + ACP + 3-oxo-cis-myristol-7-eoyl-[acyl-carrier protein]  (cytosol)
   Genes: NC_010628_1_2515293_2514070 or NC_010628_1_4586763_4587887 or NC_010628_1_5668070_5666844

34. 3-oxoacyl-[acyl-carrier-protein] reductase (n-C14:1) (rxn07989_c0), EC 1.1.1.100
   H+ + NADPH + 3-oxo-cis-myristol-7-eoyl-[acyl-carrier protein] <=> NADP + (R)-3-hydroxy-cis-myristol-7-eoyl-[acyl-carrier protein]  (cytosol)
   Genes: NC_010628_1_2895651_2896391

35. 3-hydroxyacyl-[acyl-carrier-protein] dehydratase (n-C14:1) (rxn07977_c0), EC 4.2.1.59, 4.2.1.58, 4.2.1.60, 4.2.1.61
   (R)-3-hydroxy-cis-myristol-7-eoyl-[acyl-carrier protein] => H2O + trans-3-cis-7-myristoleoyl-[acyl-carrier protein]  (cytosol)

36. 3-oxoacyl-[acyl-carrier-protein] synthase (n-C16:1) (rxn08000_c0), EC 2.3.1.179, 2.3.1.41
   H+ + Malonyl-acyl-carrierprotein- + Tetradecenoyl-ACP => CO2 + ACP + 3-oxo-cis-palm-9-eoyl-[acyl-carrier protein]  (cytosol)
   Genes: NC_010628_1_2515293_2514070 or NC_010628_1_4586763_4587887 or NC_010628_1_5668070_5666844

37. 3-oxoacyl-[acyl-carrier-protein] reductase (n-C16:1) (rxn07991_c0), EC 1.1.1.100
   H+ + NADPH + 3-oxo-cis-palm-9-eoyl-[acyl-carrier protein] <=> NADP + (R)-3-hydroxy-cis-palm-9-eoyl-[acyl-carrier protein]  (cytosol)
   Genes: NC_010628_1_2895651_2896391

38. 3-hydroxyacyl-[acyl-carrier-protein] dehydratase (n-C16:1) (rxn07978_c0), EC 4.2.1.59, 4.2.1.58, 4.2.1.60, 4.2.1.61
   (R)-3-hydroxy-cis-palm-9-eoyl-[acyl-carrier protein] => H2O + trans-3-cis-9-palmitoleoyl-[acyl-carrier protein]  (cytosol)

39. 3-oxoacyl-[acyl-carrier-protein] synthase (n-C18:1) (rxn08002_c0), EC 2.3.1.179, 2.3.1.41
   H+ + Malonyl-acyl-carrierprotein- + Hexadecenoyl-ACP => CO2 + ACP + 3-oxo-cis-vacc-11-enoyl-[acyl-carrier protein]  (cytosol)
   Genes: NC_010628_1_2515293_2514070 or NC_010628_1_4586763_4587887 or NC_010628_1_5668070_5666844

40. 3-oxoacyl-[acyl-carrier-protein] reductase (n-C18:1) (rxn07993_c0), EC 1.1.1.100
   H+ + NADPH + 3-oxo-cis-vacc-11-enoyl-[acyl-carrier protein] <=> NADP + (R)-3-hydroxy-cis-vacc-11-enoyl-[acyl-carrier protein]  (cytosol)
   Genes: NC_010628_1_2895651_2896391

41. 3-hydroxyacyl-[acyl-carrier-protein] dehydratase (n-C18:1) (rxn07980_c0), EC 4.2.1.59, 4.2.1.58, 4.2.1.60, 4.2.1.61
   (R)-3-hydroxy-cis-vacc-11-enoyl-[acyl-carrier protein] => H2O + trans-3-cis-11-vacceoyl-[acyl-carrier protein]  (cytosol)

42. b-ketoacyl synthetase (Iso-C14:0) (rxn13667_c0), EC 2.3.1.179, 2.3.1.41
   12 H+ + 8 NADPH + 4 Malonyl-acyl-carrierprotein- + Iso-C6:0 ACP => 4 H2O + 4 CO2 + 8 NADP + 4 ACP + Iso-C14:0 ACP  (cytosol)
   Genes: NC_010628_1_2515293_2514070 or NC_010628_1_4586763_4587887 or NC_010628_1_5668070_5666844

43. b-ketoacyl synthetase (Iso-C15:0) (rxn13668_c0), EC 2.3.1.179, 2.3.1.41
   12 H+ + 8 NADPH + 4 Malonyl-acyl-carrierprotein- + Iso-C7:0 ACP => 4 H2O + 4 CO2 + 8 NADP + 4 ACP + iso-C15:0 ACP  (cytosol)
   Genes: NC_010628_1_2515293_2514070 or NC_010628_1_4586763_4587887 or NC_010628_1_5668070_5666844

44. b-ketoacyl synthetase (C15:0) (rxn13669_c0), EC 2.3.1.179, 2.3.1.41
   15 H+ + 10 NADPH + 5 Malonyl-acyl-carrierprotein- + Fatty Acid (n-C5:0 ACP) => 5 H2O + 5 CO2 + 10 NADP + 5 ACP + pentadecanoyl-ACP (n-C15:0ACP)  (cytosol)
   Genes: NC_010628_1_2515293_2514070 or NC_010628_1_4586763_4587887 or NC_010628_1_5668070_5666844

45. b-ketoacyl synthetase (Iso-C16:0) (rxn13671_c0), EC 2.3.1.179, 2.3.1.41
   15 H+ + 10 NADPH + 5 Malonyl-acyl-carrierprotein- + Iso-C6:0 ACP => 5 H2O + 5 CO2 + 10 NADP + 5 ACP + Iso-C16:0 ACP  (cytosol)
   Genes: NC_010628_1_2515293_2514070 or NC_010628_1_4586763_4587887 or NC_010628_1_5668070_5666844

46. b-ketoacyl synthetase (C17:0) (rxn13673_c0), EC 2.3.1.179, 2.3.1.41
   18 H+ + 12 NADPH + 6 Malonyl-acyl-carrierprotein- + Fatty Acid (n-C5:0 ACP) => 6 H2O + 6 CO2 + 12 NADP + 6 ACP + heptadecanoyl-ACP (n-C17:0ACP)  (cytosol)
   Genes: NC_010628_1_2515293_2514070 or NC_010628_1_4586763_4587887 or NC_010628_1_5668070_5666844

47. MALONYL-ACPDECARBOX-RXN (rxn27984_c0), EC 2.3.1.179, 2.3.1.41
   H+ + Malonyl-acyl-carrierprotein- => CO2 + Acetyl-ACP  (cytosol)
   Genes: NC_010628_1_2515293_2514070 or NC_010628_1_4586763_4587887 or NC_010628_1_5668070_5666844

48. Acyl-[acyl-carrier-protein]:malonyl-[acyl-carrier-protein] C-acyltransferase (decarboxylating) (rxn05347_c0), EC 2.3.1.179, 2.3.1.41
   H+ + Malonyl-acyl-carrierprotein- + Acetyl-ACP => CO2 + Acetoacetyl-ACP + ACP  (cytosol)
   Genes: NC_010628_1_144426_145388 or NC_010628_1_2510879_2509419 or NC_010628_1_2513882_2512920 or NC_010628_1_2515293_2514070 or NC_010628_1_4586763_4587887 or NC_010628_1_5668070_5666844 or NC_010628_1_7824676_7826193
   KEGG R04355; MetaNetX MNXR100912

Genes: NC_010628_1_2510879_2509419, NC_010628_1_7824676_7826193, NC_010628_1_2895651_2896391, NC_010628_1_144426_145388, NC_010628_1_2513882_2512920, NC_010628_1_2515293_2514070, NC_010628_1_4586763_4587887, NC_010628_1_5668070_5666844, NC_010628_1_6814532_6813771